Cardiolipin Biosynthesis CL(16:0/18:3(6Z,9Z,12Z)/22:0/22:0) (SMP0081172, PW082188)

Organism: Arabidopsis thaliana
Category: Metabolite Pathway / Metabolic

Description:
Cardiolipin (CL) is an important component of the inner mitochondrial membrane, and it is essential for the optimal function of numerous enzymes that are involved in mitochondrial energy metabolism (Wikipedia). Cardiolipin biosynthesis occurs mainly in the mitochondria. All membrane-localized enzymes are coloured dark green in the image. First, dihydroxyacetone phosphate (or glycerone phosphate) from glycolysis is used by the chloroplastic enzyme glycerol-3-phosphate dehydrogenase [NAD(+)] to synthesize sn-glycerol 3-phosphate. Second, the mitochondrial enzyme glycerol-3-phosphate acyltransferase esterifies an acyl-group to the sn-1 position of sn-glycerol 3-phosphate to form 1-acyl-sn-glycerol 3-phosphate (lysophosphatidic acid or LPA). Third, the enzyme 1-acyl-sn-glycerol-3-phosphate acyltransferase converts LPA into phosphatidic acid (PA or 1,2-diacyl-sn-glycerol 3-phosphate) by esterifying an acyl-group to the sn-2 position of the glycerol backbone. PA is then transferred to the inner mitochondrial membrane to continue cardiolipin synthesis. Fourth, magnesium-dependent phosphatidate cytidylyltransferase catalyzes the conversion of PA into CDP-diacylglycerol. Fifth, CDP-diacylglycerol--glycerol-3-phosphate 3-phosphatidyltransferase synthesizes phosphatidylglycerophosphate (PGP). Sixth, phosphatidylglycerophosphatase and protein-tyrosine phosphatase dephosphorylates PGP to form phosphatidylglycerol (PG). Last, cardiolipin synthase catalyzes the synthesis of cardiolipin by transferring a phosphatidyl group from a second CDP-diacylglycerol to PG. It requires a divalent metal cation cofactor.

Steps:
1. NADH + Dihydroxyacetone phosphate + Hydrogen Ion => NAD + Glycerol 3-phosphate; catalyst: Glycerol-3-phosphate dehydrogenase [NAD(+)], chloroplastic (DHAPRD)
2. Palmityl-CoA + Glycerol 3-phosphate => Coenzyme A + LPA(16:0/0:0); catalyst: glycerol-3-phosphate acyltransferase 1 (GPAT1)
3. LPA(16:0/0:0) + gamma-Linolenoyl-CoA => PA(16:0/18:3(6Z,9Z,12Z)) + Coenzyme A; catalyst: 1-acyl-sn-glycerol-3-phosphate acyltransferase 3 (LPAT3)
4. Transport: PA(16:0/18:3(6Z,9Z,12Z)) [Mitochondrial Outer Membrane] => PA(16:0/18:3(6Z,9Z,12Z)) [Mitochondrial Inner Membrane]
5. PA(16:0/18:3(6Z,9Z,12Z)) + Cytidine triphosphate => CDP-DG(16:0/18:3(6Z,9Z,12Z)) + Pyrophosphate; catalyst: Phosphatidate cytidylyltransferase 1 (CDS1); EC 2.7.7.41
6. CDP-DG(16:0/18:3(6Z,9Z,12Z)) + Glycerol 3-phosphate => Cytidine monophosphate + PGP(16:0/18:3(6Z,9Z,12Z)); catalyst: CDP-diacylglycerol--glycerol-3-phosphate 3-phosphatidyltransferase 1, chloroplastic (PGP1); EC 2.7.8.5
7. Water + PGP(16:0/18:3(6Z,9Z,12Z)) => PG(16:0/18:3(6Z,9Z,12Z)) + Phosphate; catalyst: Putative dual specificity protein phosphatase DSP8 (AT2G35680)
8. PG(16:0/18:3(6Z,9Z,12Z)) + CDP-DG(22:0/22:0) => Cytidine monophosphate + CL(16:0/18:3(6Z,9Z,12Z)/22:0/22:0); catalyst: Cardiolipin synthase (CMP-forming), mitochondrial (CLS)

Linked pathways:
Glycolysis via Dihydroxyacetone phosphate

Proteins:
Cardiolipin synthase (CMP-forming), mitochondrial (CLS, Q93YW7); Phosphatidate cytidylyltransferase 1 (CDS1, O04928); 1-acyl-sn-glycerol-3-phosphate acyltransferase 3 (LPAT3, Q9SYC8); Putative dual specificity protein phosphatase DSP8 (AT2G35680, Q9ZQP1); glycerol-3-phosphate acyltransferase 1 (GPAT1, Q9SHJ5); CDP-diacylglycerol--glycerol-3-phosphate 3-phosphatidyltransferase 1, chloroplastic (PGP1, O80952); Glycerol-3-phosphate dehydrogenase [NAD(+)] 1, chloroplastic (DHAPRD, Q9SCX9)

Metabolites:
CDP-DG(16:0/18:3(6Z,9Z,12Z)); CDP-DG(22:0/22:0); CL(16:0/18:3(6Z,9Z,12Z)/22:0/22:0); Coenzyme A; Cytidine monophosphate; Cytidine triphosphate; Dihydroxyacetone phosphate; Glycerol 3-phosphate; Hydrogen Ion; LPA(16:0/0:0); NAD; NADH; PA(16:0/18:3(6Z,9Z,12Z)); PG(16:0/18:3(6Z,9Z,12Z)); PGP(16:0/18:3(6Z,9Z,12Z)); Palmityl-CoA; Phosphate; Pyrophosphate; Water; gamma-Linolenoyl-CoA

References:
PMID 22409430, PMID 22303259, PMID 9628582, PMID 27862469, PMID 14593172, PMID 12897259, PMID 11130712, PMID 14993207, PMID 9085581, PMID 12068104, PMID 10617197